Metabolic pathways - Enterococcus faecalis Symbioflor 1 (part 3 of 5)
KEGG pathway efs01100
Organism: Enterococcus faecalis Symbioflor 1 (Prokaryotes > Bacteria > Bacilli > Enterococcus)
The steps and any description are KEGG's general ones. This genome's genes are matched to them by orthology.

## Glutathione biosynthesis, glutamate => glutathione (module M00118, partly present)
(1) L-Glutamate <=> gamma-L-Glutamyl-L-cysteine. ATP + L-Glutamate + L-Cysteine <=> ADP + Orthophosphate + gamma-L-Glutamyl-L-cysteine (R00894, EC 6.3.2.2). Catalysed by glutamate---cysteine ligase: gshF (EFS1_2520).
(2) gamma-L-Glutamyl-L-cysteine <=> Glutathione. ATP + gamma-L-Glutamyl-L-cysteine + Glycine <=> ADP + Orthophosphate + Glutathione (R00497, EC 6.3.2.3). Catalysed by glutamate---cysteine ligase / glutathione synthase: gshF.

## Guanine ribonucleotide degradation, GMP => Urate (module M00959, partly present)
(1) GMP <=> Guanosine. Reaction R01227. No gene is listed for this step.
(2) Guanosine <=> Guanine. Guanosine + Orthophosphate <=> Guanine + alpha-D-Ribose 1-phosphate (R02147, EC 2.4.2.1). Catalysed by purine-nucleoside phosphorylase: EFS1_0131; purine-nucleoside phosphorylase: EFS1_0132.
(3) Guanine <=> Xanthine. Guanine + H2O <=> Xanthine + Ammonia (R01676, EC 3.5.4.3). Catalysed by guanine deaminase: EFS1_1956.
(4) Xanthine <=> Urate. Reaction R02103 or R02107. No gene is listed for this step.

## GDP-Man biosynthesis, Fru-6P => GDP-Man (module M01000, partly present)
(1) D-Fructose 6-phosphate <=> D-Mannose 6-phosphate. D-Mannose 6-phosphate <=> D-Fructose 6-phosphate (R00772, EC 5.3.1.8). Catalysed by mannose-6-phosphate isomerase: manA (EFS1_2066).
(2) D-Mannose 6-phosphate <=> D-Mannose 1-phosphate (R01818, EC 5.4.2.8). Catalysed by phosphomannomutase: EFS1_0524.
(3) D-Mannose 1-phosphate <=> GDP-mannose. Reaction R00885. No gene is listed for this step.

## Further reactions
- Propenoyl-CoA <=> Propanoyl-CoA. Propanoyl-CoA + NADP+ <=> Propenoyl-CoA + NADPH + H+ (R00919, EC 1.3.1.-). Catalysed by acrylyl-CoA reductase (NADPH): EFS1_2125.
- Catechol <=> 2-Hydroxymuconate semialdehyde. Catechol + Oxygen <=> 2-Hydroxymuconate semialdehyde (R00816, EC 1.13.11.2). Catalysed by catechol 2,3-dioxygenase: EFS1_0502, EFS1_2068.
- 2-Hydroxymuconate <=> gamma-Oxalocrotonate (R03966, EC 5.3.2.6). Catalysed by 4-oxalocrotonate tautomerase: xylH (EFS1_2265).
- Acetaldehyde <=> Acetyl-CoA. Acetaldehyde + CoA + NAD+ <=> Acetyl-CoA + NADH + H+ (R00228, EC 1.2.1.10). Catalysed by acetaldehyde dehydrogenase (acetylating): EFS1_1384; acetaldehyde dehydrogenase / alcohol dehydrogenase: adhE (EFS1_0725).
- 4-Methylcatechol <=> 2-Hydroxy-5-methyl-cis,cis-muconic semialdehyde. 4-Methylcatechol + Oxygen <=> 2-Hydroxy-5-methyl-cis,cis-muconic semialdehyde (R05295, EC 1.13.11.2). Catalysed by catechol 2,3-dioxygenase: EFS1_0502, EFS1_2068.
- 2-Hydroxy-5-methyl-cis,cis-muconate <=> 2-Oxo-5-methyl-cis-muconate (R05389, EC 5.3.2.6). Catalysed by 4-oxalocrotonate tautomerase: xylH.
- Pyruvate <=> Phosphoenolpyruvate. ATP + Pyruvate + Orthophosphate <=> AMP + Phosphoenolpyruvate + Diphosphate (R00206, EC 2.7.9.1). Catalysed by pyruvate, orthophosphate dikinase: ppdK (EFS1_0851).
- Pyruvate <=> Oxaloacetate. ATP + Pyruvate + HCO3- <=> ADP + Orthophosphate + Oxaloacetate (R00344, EC 6.4.1.1). Catalysed by pyruvate carboxylase: EFS1_1981.
- (R)-3-Hydroxybutanoyl-CoA <=> Crotonoyl-CoA. (R)-3-Hydroxybutanoyl-CoA <=> Crotonoyl-CoA + H2O (R03027, EC 4.2.1.55). Catalysed by 3-hydroxybutyryl-CoA dehydratase: EFS1_1634.
- 2-Oxoglutarate <=> L-Glutamate. L-Glutamate + NADP+ + H2O <=> 2-Oxoglutarate + Ammonia + NADPH + H+ (R00248, EC 1.4.1.13, 1.4.1.4). Catalysed by glutamate dehydrogenase (NADP+): gdhA (EFS1_1240); glutamate synthase (NADPH) small chain: EFS1_2038.
- 5'-Methylthioadenosine <=> 5-Methylthio-D-ribose. 5'-Methylthioadenosine + H2O <=> Adenine + 5-Methylthio-D-ribose (R01401, EC 3.2.2.9). Catalysed by adenosylhomocysteine nucleosidase: EFS1_0858, EFS1_2164.
- Pyruvate <=> (S)-2-Acetolactate. (S)-2-Acetolactate + CO2 <=> 2 Pyruvate (R00226, EC 2.2.1.6). Catalysed by acetolactate synthase I/II/III large subunit: alsS.
- 3-Methyl-2-oxobutanoic acid <=> L-Valine. L-Valine + 2-Oxoglutarate <=> 3-Methyl-2-oxobutanoic acid + L-Glutamate (R01214, EC 2.6.1.42). Catalysed by branched-chain amino acid aminotransferase: ilvE (EFS1_1603).
- 2-Oxobutanoate <=> (S)-2-Aceto-2-hydroxybutanoate. Pyruvate + 2-Oxobutanoate <=> (S)-2-Aceto-2-hydroxybutanoate + CO2 (R08648, EC 2.2.1.6). Catalysed by acetolactate synthase I/II/III large subunit: alsS.
- (S)-3-Methyl-2-oxopentanoic acid <=> L-Isoleucine. L-Isoleucine + 2-Oxoglutarate <=> (S)-3-Methyl-2-oxopentanoic acid + L-Glutamate (R02199, EC 2.6.1.42). Catalysed by branched-chain amino acid aminotransferase: ilvE.
- D-Glycerate <=> 2-Phospho-D-glycerate. D-Glycerate + ATP <=> 2-Phospho-D-glycerate + ADP (R08572, EC 2.7.1.165). Catalysed by glycerate 2-kinase: glxK (EFS1_2117).
- L-Glutamate <=> L-Glutamyl-tRNA(Glu). tRNA(Glu) + L-Glutamate + ATP <=> L-Glutamyl-tRNA(Glu) + Diphosphate + AMP (R05578, EC 6.1.1.24). Catalysed by nondiscriminating glutamyl-tRNA synthetase: gltX (EFS1_0044).
- Coproporphyrinogen III <=> Protoporphyrinogen IX. Coproporphyrinogen III + 2 S-Adenosyl-L-methionine <=> Protoporphyrinogen IX + 2 CO2 + 2 L-Methionine + 2 5'-Deoxyadenosine (R06895, EC 1.3.98.3). Catalysed by oxygen-independent coproporphyrinogen III oxidase: hemN (EFS1_1123).
- 2-Phosphoglycolate <=> Glycolate. 2-Phosphoglycolate + H2O <=> Glycolate + Orthophosphate (R01334, EC 3.1.3.18). Catalysed by phosphoglycolate phosphatase: EFS1_2006, EFS1_2323.
- Glycine <=> Ammonia. Glycine + Tetrahydrofolate + NAD+ <=> 5,10-Methylenetetrahydrofolate + Ammonia + CO2 + NADH + H+ (R01221, EC 1.4.1.27). Catalysed by dihydrolipoyl dehydrogenase: pdhD, bkdD; glycine cleavage system H protein: EFS1_2015.
- Uridine <=> alpha-D-Ribose 1-phosphate. Uridine + Orthophosphate <=> Uracil + alpha-D-Ribose 1-phosphate (R01876, EC 2.4.2.2). Catalysed by pyrimidine-nucleoside phosphorylase: pdp (EFS1_0121).
- 5-Amino-6-(5'-phospho-D-ribitylamino)uracil <=> 5-Amino-6-(1-D-ribitylamino)uracil. 5-Amino-6-(5'-phospho-D-ribitylamino)uracil + H2O <=> 5-Amino-6-(1-D-ribitylamino)uracil + Orthophosphate (R07280, EC 3.1.3.104). Catalysed by 5-amino-6-(5-phospho-D-ribitylamino)uracil phosphatase: EFS1_0867.
- Riboflavin <=> FMN. ATP + Riboflavin <=> ADP + FMN (R00549, EC 2.7.1.26). Catalysed by riboflavin kinase / FMN adenylyltransferase: ribC (EFS1_1113).
- FMN <=> FAD. ATP + FMN <=> Diphosphate + FAD (R00161, EC 2.7.7.2). Catalysed by riboflavin kinase / FMN adenylyltransferase: ribC.
- Adenylyl-[sulfur-carrier protein] <=> Thiocarboxy-[sulfur-carrier protein]. [Enzyme]-S-sulfanylcysteine + Adenylyl-[sulfur-carrier protein] + Reduced acceptor <=> AMP + Thiocarboxy-[sulfur-carrier protein] + [Enzyme]-cysteine + Acceptor (R07461, EC 2.8.1.4). Catalysed by tRNA uracil 4-sulfurtransferase: thiI (EFS1_2390).
- 4-Amino-5-hydroxymethyl-2-methylpyrimidine diphosphate + 2-(2-Carboxy-4-methylthiazol-5-yl)ethyl phosphate <=> Thiamin monophosphate. 4-Amino-5-hydroxymethyl-2-methylpyrimidine diphosphate + 2-(2-Carboxy-4-methylthiazol-5-yl)ethyl phosphate <=> Thiamin monophosphate + Diphosphate + CO2 (R10712, EC 2.5.1.3). Catalysed by thiamine-phosphate pyrophosphorylase: thiE.
- N-Succinyl-LL-2,6-diaminoheptanedioate <=> LL-2,6-Diaminoheptanedioate. N-Succinyl-LL-2,6-diaminoheptanedioate + H2O <=> Succinate + LL-2,6-Diaminoheptanedioate (R02734, EC 3.5.1.18). Catalysed by succinyl-diaminopimelate desuccinylase: dapE (EFS1_2602).
- L-Cystathionine <=> L-Homocysteine. L-Cystathionine + H2O <=> L-Homocysteine + Ammonia + Pyruvate (R01286, EC 4.4.1.13). Catalysed by cysteine-S-conjugate beta-lyase: metC (EFS1_0231); cysteine-S-conjugate beta-lyase: EFS1_0026, EFS1_2303.
- Cob(II)yrinate a,c diamide <=> Adenosyl cobyrinate a,c diamide. 2 ATP + 2 Cob(II)yrinate a,c diamide + [Reduced NADPH---hemoprotein reductase] <=> 2 Triphosphate + 2 Adenosyl cobyrinate a,c diamide + [Oxidized NADPH---hemoprotein reductase] (R12184, EC 2.5.1.17). Catalysed by cob(I)alamin adenosyltransferase: EFS1_1394.
- Nicotinate D-ribonucleotide <=> Deamino-NAD+. ATP + Nicotinate D-ribonucleotide <=> Diphosphate + Deamino-NAD+ (R03005, EC 2.7.7.18). Catalysed by nicotinate-nucleotide adenylyltransferase: nadD (EFS1_2280).
- Deamino-NAD+ <=> NAD+. ATP + Deamino-NAD+ + Ammonia <=> AMP + Diphosphate + NAD+ (R00189, EC 6.3.1.5). Catalysed by NAD+ synthase: nadE (EFS1_2097).
- L-Leucine <=> 4-Methyl-2-oxopentanoate. L-Leucine + 2-Oxoglutarate <=> 4-Methyl-2-oxopentanoate + L-Glutamate (R01090, EC 2.6.1.42). Catalysed by branched-chain amino acid aminotransferase: ilvE.
- 4-Methyl-2-oxopentanoate + Thiamin diphosphate <=> 3-Methyl-1-hydroxybutyl-ThPP + CO2 (R07601, EC 1.2.4.4). Catalysed by 2-oxoisovalerate dehydrogenase E1 component subunit alpha: bkdA (EFS1_1416); 2-oxoisovalerate dehydrogenase E1 component subunit beta: bkdB (EFS1_1415).
- 3-Methyl-1-hydroxybutyl-ThPP + Enzyme N6-(lipoyl)lysine <=> [Dihydrolipoyllysine-residue (2-methylpropanoyl)transferase] S-(3-methylbutanoyl)dihydrolipoyllysine + Thiamin diphosphate (R07602, EC 1.2.4.4). Catalysed by 2-oxoisovalerate dehydrogenase E1 component subunit alpha: bkdA; 2-oxoisovalerate dehydrogenase E1 component subunit beta: bkdB.
- [Dihydrolipoyllysine-residue (2-methylpropanoyl)transferase] S-(3-methylbutanoyl)dihydrolipoyllysine <=> 3-Methylbutanoyl-CoA + Enzyme N6-(dihydrolipoyl)lysine. 3-Methylbutanoyl-CoA + Enzyme N6-(dihydrolipoyl)lysine <=> CoA + [Dihydrolipoyllysine-residue (2-methylpropanoyl)transferase] S-(3-methylbutanoyl)dihydrolipoyllysine (R04097, EC 2.3.1.168). Catalysed by 2-oxoisovalerate dehydrogenase E2 component (dihydrolipoyl transacylase): bkdC (EFS1_1414).
- Pyruvate <=> L-Alanine. L-Alanine + 2-Oxoglutarate <=> Pyruvate + L-Glutamate (R00258, EC 2.6.1.2). Catalysed by alanine-synthesizing transaminase: aspC (EFS1_1132).
- Coenzyme M 7-mercaptoheptanoylthreonine-phosphate heterodisulfide <=> Coenzyme B + Coenzyme M. Coenzyme B + Coenzyme M + 2 Reduced ferredoxin + 2 CO2 + 2 H+ <=> Coenzyme M 7-mercaptoheptanoylthreonine-phosphate heterodisulfide + 2 Oxidized ferredoxin + 2 Formate (R11944, EC 1.8.98.6). Catalysed by formate dehydrogenase (coenzyme F420) alpha subunit: EFS1_1216.
- Anthraniloyl-CoA <=> 2-Methylquinolin-4-ol. Anthraniloyl-CoA + 2 Malonyl-CoA <=> 2-Methylquinolin-4-ol + 3 CO2 + 3 CoA (R12049, EC 2.3.1.-). Catalysed by acyl carrier protein: acpP (EFS1_2293), acpA (EFS1_2535).
- 2-Dehydropantoate <=> (R)-Pantoate. (R)-Pantoate + NADP+ <=> 2-Dehydropantoate + NADPH + H+ (R02472, EC 1.1.1.169). Catalysed by 2-dehydropantoate 2-reductase: EFS1_0401, apbA (EFS1_1411), EFS1_1970.
- Adenosine <=> Inosine. Adenosine + H2O <=> Inosine + Ammonia (R01560, EC 3.5.4.4). Catalysed by adenosine deaminase: add (EFS1_0119).
- Inosine <=> Hypoxanthine. Inosine + Orthophosphate <=> Hypoxanthine + alpha-D-Ribose 1-phosphate (R01863, EC 2.4.2.1). Catalysed by purine-nucleoside phosphorylase: EFS1_0131; purine-nucleoside phosphorylase: EFS1_0132.
- Thiamin monophosphate <=> Thiamine. Thiamin monophosphate + H2O <=> Thiamine + Orthophosphate (R02135, EC 3.1.3.1, 3.1.3.100). Catalysed by alkaline phosphatase: EFS1_2408; ribosome biogenesis GTPase / thiamine phosphate phosphatase: EFS1_2548.
- Thiamine <=> Thiamin diphosphate. ATP + Thiamine <=> AMP + Thiamin diphosphate (R00619, EC 2.7.6.2). Catalysed by thiamine pyrophosphokinase: EFS1_2546.
- 2-trans,6-trans-Farnesal <=> Farnesoic acid. 2-trans,6-trans-Farnesal + NAD+ + H2O <=> Farnesoic acid + NADH + H+ (R08146, EC 1.2.1.3). Catalysed by aldehyde dehydrogenase (NAD+): EFS1_0194.
- 5,6-Dihydrouracil <=> 3-Ureidopropionate. 5,6-Dihydrouracil + H2O <=> 3-Ureidopropionate (R02269, EC 3.5.2.2). Catalysed by dihydropyrimidinase: dht (EFS1_2058).
- (R)-5,6-Dihydrothymine <=> (R)-3-Ureidoisobutyrate. (R)-5,6-Dihydrothymine + H2O <=> (R)-3-Ureidoisobutyrate (R03055, EC 3.5.2.2). Catalysed by dihydropyrimidinase: dht.
- (S)-Allantoin <=> Allantoate. (S)-Allantoin + H2O <=> Allantoate (R02425, EC 3.5.2.5). Catalysed by allantoinase: allB (EFS1_2432).
- (Gal)1 (GlcNAc)2 (S)1 <=> (Gal)1 (GlcNAc)1 (S)1. G13074 + H2O <=> G01391 + N-Acetyl-D-glucosamine (R07809, EC 3.2.1.52). Catalysed by hexosaminidase: EFS1_0107.
- (Gal)1 (GlcNAc)2 (S)2 <=> (Gal)1 (GlcNAc)1 (S)1. G13073 + H2O <=> G01391 + N-Acetyl-D-glucosamine 6-sulfate (R07810, EC 3.2.1.52). Catalysed by hexosaminidase: EFS1_0107.
- D-Mannonate <=> 2-Dehydro-3-deoxy-D-gluconate. D-Mannonate <=> 2-Dehydro-3-deoxy-D-gluconate + H2O (R05606, EC 4.2.1.8). Catalysed by mannonate dehydratase: EFS1_2563.
- L-Serine <=> Pyruvate. L-Serine <=> Pyruvate + Ammonia (R00220, EC 4.3.1.17). Catalysed by L-serine dehydratase: sdhB-1 (EFS1_0093), sdhA-1 (EFS1_0094), sdhB-2 (EFS1_2186), sdhA-2 (EFS1_2187).
- 3-Aminopropanal <=> beta-Alanine. 3-Aminopropanal + NAD+ + H2O <=> beta-Alanine + NADH + H+ (R00904, EC 1.2.1.3). Catalysed by aldehyde dehydrogenase (NAD+): EFS1_0194.
- Decaprenol phosphate + UDP-N-acetyl-D-glucosamine <=> GlcNAc-pyrophosphoryldecaprenol. UDP-N-acetyl-D-glucosamine + Decaprenol phosphate <=> UMP + GlcNAc-pyrophosphoryldecaprenol (R12075, EC 2.7.8.35). Catalysed by UDP-GlcNAc:undecaprenyl-phosphate/decaprenyl-phosphate GlcNAc-1-phosphate transferase: EFS1_1793.
- S-Adenosyl-L-methionine <=> S-Adenosyl-L-homocysteine. S-Adenosyl-L-methionine + DNA cytosine <=> S-Adenosyl-L-homocysteine + 5-Methylcytosine in DNA (R04858, EC 2.1.1.37). Catalysed by DNA (cytosine-5)-methyltransferase 1: EFS1_2643.
- 1D-myo-Inositol 3-phosphate <=> myo-Inositol. 1D-myo-Inositol 3-phosphate + H2O <=> myo-Inositol + Orthophosphate (R01187, EC 3.1.3.25). Catalysed by myo-inositol-1(or 4)-monophosphatase: EFS1_1986.
- N4-Acetylaminobutanal <=> 4-Acetamidobutanoate. N4-Acetylaminobutanal + NAD+ + H2O <=> 4-Acetamidobutanoate + NADH + H+ (R05050, EC 1.2.1.3). Catalysed by aldehyde dehydrogenase (NAD+): EFS1_0194.
- Dihydrolipoylprotein <=> Lipoylprotein. Dihydrolipoylprotein + NAD+ <=> Lipoylprotein + NADH + H+ (R03815, EC 1.8.1.4). Catalysed by dihydrolipoyl dehydrogenase: pdhD, bkdD.
- 1-Acyl-sn-glycerol 3-phosphate <=> Phosphatidate. Phosphatidate + CoA <=> 1-Acyl-sn-glycerol 3-phosphate + Acyl-CoA (R02241, EC 2.3.1.51). Catalysed by 1-acyl-sn-glycerol-3-phosphate acyltransferase: plsC (EFS1_2161).
- 2,5-Dioxopentanoate <=> 2-Oxoglutarate. 2,5-Dioxopentanoate + NADP+ + H2O <=> 2-Oxoglutarate + NADPH + H+ (R00264, EC 1.2.1.3). Catalysed by aldehyde dehydrogenase (NAD+): EFS1_0194.
- (S)-1-Pyrroline-5-carboxylate <=> L-Proline. L-Proline + NAD+ <=> (S)-1-Pyrroline-5-carboxylate + NADH + H+ (R01248, EC 1.5.1.2). Catalysed by pyrroline-5-carboxylate reductase: proC-1, proC-2.
- Prephenate <=> Phenylpyruvate. Prephenate <=> Phenylpyruvate + H2O + CO2 (R01373, EC 4.2.1.51). Catalysed by prephenate dehydratase: pheA (EFS1_1324).
- Prephenate <=> 3-(4-Hydroxyphenyl)pyruvate. Prephenate + NAD+ <=> 3-(4-Hydroxyphenyl)pyruvate + CO2 + NADH + H+ (R01728, EC 1.3.1.12). Catalysed by prephenate dehydrogenase: tyrA (EFS1_1321).
- Phosphatidate <=> CDP-diacylglycerol. CTP + Phosphatidate <=> Diphosphate + CDP-diacylglycerol (R01799, EC 2.7.7.41). Catalysed by phosphatidate cytidylyltransferase: cdsA (EFS1_2009).
- Dihydrolipoylprotein <=> Enzyme N6-(dihydrolipoyl)lysine. Dihydrolipoylprotein + Lipoyl-carrier protein E2 <=> Glycine cleavage system H + Enzyme N6-(dihydrolipoyl)lysine (R12432, EC 2.3.1.204). Catalysed by lipoyl-[GcvH]:protein N-lipoyltransferase: EFS1_0971.
- L-Arogenate <=> L-Phenylalanine. L-Arogenate <=> L-Phenylalanine + H2O + CO2 (R00691, EC 4.2.1.51). Catalysed by prephenate dehydratase: pheA.
- D-Glucose 1-phosphate <=> D-Glucose 6-phosphate (R08639, EC 5.4.2.2). Catalysed by phosphoglucomutase: pgmA.
- UDP-N-acetyl-alpha-D-glucosamine <=> UDP-N-acetyl-D-mannosamine (R00420, EC 5.1.3.14). Catalysed by UDP-N-acetylglucosamine 2-epimerase (non-hydrolysing): mnaA (EFS1_2324).
- Ubiquinone + NADH + H+ => Ubiquinol + NAD+. Ubiquinone + NADH + H+ + 4 H+ <=> Ubiquinol + NAD+ + 4 H+ (R11945, EC 7.1.1.2). Catalysed by NADH-quinone oxidoreductase subunit E: EFS1_1212; NADH-quinone oxidoreductase subunit F: EFS1_1214.
- D-Ribose 5-phosphate <=> 5-Phospho-alpha-D-ribose 1-diphosphate. ATP + D-Ribose 5-phosphate <=> AMP + 5-Phospho-alpha-D-ribose 1-diphosphate (R01049, EC 2.7.6.1). Catalysed by ribose-phosphate pyrophosphokinase: prs-1 (EFS1_1735), prs-2 (EFS1_2587).
- 2-Oxoadipate <=> Glutaryl-CoA. 2-Oxoadipate + CoA + NAD+ <=> Glutaryl-CoA + CO2 + NADH + H+ (R01933, EC 1.2.1.-). Catalysed by dihydrolipoyl dehydrogenase: pdhD, bkdD.
- Malonyl-[acyl-carrier protein] + Hexadecanoyl-[acp] <=> 3-Oxostearoyl-[acp]. Hexadecanoyl-[acp] + Malonyl-[acyl-carrier protein] <=> 3-Oxostearoyl-[acp] + Acyl-carrier protein + CO2 (R07762, EC 2.3.1.179). Catalysed by 3-oxoacyl-[acyl-carrier-protein] synthase II: fabF-1, fabF-2.
- 3-Oxostearoyl-[acp] <=> (3R)-3-Hydroxyoctadecanoyl-[acyl-carrier protein]. 3-Oxostearoyl-[acp] + NADPH + H+ <=> (3R)-3-Hydroxyoctadecanoyl-[acyl-carrier protein] + NADP+ (R07763, EC 1.1.1.100). Catalysed by 3-oxoacyl-[acyl-carrier protein] reductase: EFS1_1423, fabG-1, fabG-2.
- (3R)-3-Hydroxyoctadecanoyl-[acyl-carrier protein] <=> (2E)-Octadecenoyl-[acp]. (3R)-3-Hydroxyoctadecanoyl-[acyl-carrier protein] <=> (2E)-Octadecenoyl-[acp] + H2O (R07764, EC 2.3.1.-, 4.2.1.-). Catalysed by 3-hydroxyacyl-[acyl-carrier-protein] dehydratase: fabZ-2, fabZ-1.
- (2E)-Octadecenoyl-[acp] <=> Octadecanoyl-[acyl-carrier protein]. (2E)-Octadecenoyl-[acp] + NADH + H+ <=> Octadecanoyl-[acyl-carrier protein] + NAD+ (R07765, EC 1.3.1.9). Catalysed by enoyl-[acyl-carrier protein] reductase I: fabI; enoyl-[acyl-carrier protein] reductase II: fabK.
- Octanoic acid <=> [Lipoyl-carrier protein E2]-N6-octanoyl-L-lysine. ATP + Octanoic acid + Lipoyl-carrier protein E2 <=> [Lipoyl-carrier protein E2]-N6-octanoyl-L-lysine + AMP + Diphosphate (R12429, EC 6.3.1.20). Catalysed by lipoate---protein ligase: lplA-1 (EFS1_0496), lplA-2 (EFS1_2206).
- Retinol <=> Retinal. Retinol + NAD+ <=> Retinal + NADH + H+ (R02124, EC 1.1.1.1). Catalysed by alcohol dehydrogenase: EFS1_0106.
- CoA <=> Acyl-carrier protein. CoA + Apo-[acyl-carrier protein] <=> Adenosine 3',5'-bisphosphate + Acyl-carrier protein (R01625, EC 2.7.8.7). Catalysed by holo-[acyl-carrier protein] synthase: acpS (EFS1_0675).
- Propanoyl-CoA <=> Propanoyl phosphate. Propanoyl-CoA + Orthophosphate <=> Propanoyl phosphate + CoA (R00921, EC 2.3.1.8). Catalysed by phosphate acetyltransferase: pta.
- Propanoyl-CoA <=> Enzyme N6-(S-propyldihydrolipoyl)lysine. Propanoyl-CoA + Enzyme N6-(dihydrolipoyl)lysine <=> CoA + Enzyme N6-(S-propyldihydrolipoyl)lysine (R10998, EC 2.3.1.168). Catalysed by 2-oxoisovalerate dehydrogenase E2 component (dihydrolipoyl transacylase): bkdC.
- L-Glutamate <=> L-Glutamine. L-Glutamine + H2O <=> L-Glutamate + Ammonia (R00256, EC 3.5.1.2, 6.3.5.5). Catalysed by carbamoyl-phosphate synthase large subunit: carB; carbamoyl-phosphate synthase small subunit: carA; phosphoribosylformylglycinamidine synthase subunit PurQ / glutaminase: purQ.
- L-Glutamate <=> D-Glutamate (R00260, EC 5.1.1.3). Catalysed by glutamate racemase: murI (EFS1_0949); alanine/glutamate racemase: EFS1_2687.
- 2-Oxoglutarate <=> L-Glutamate. 2 L-Glutamate + NADP+ <=> L-Glutamine + 2-Oxoglutarate + NADPH + H+ (R00114, EC 1.4.1.13). Catalysed by glutamate synthase (NADPH) small chain: EFS1_2038.
- Pyridoxine <=> Pyridoxine phosphate. ATP + Pyridoxine <=> ADP + Pyridoxine phosphate (R01909, EC 2.7.1.35). Catalysed by pyridoxine kinase: thiD-1 (EFS1_0145), thiD-2 (EFS1_1692).
- Ammonia <=> Carbamoyl phosphate. ATP + Ammonia + HCO3- <=> ADP + Carbamoyl phosphate + H2O (R00150, EC 2.7.2.2). Catalysed by carbamate kinase: EFS1_0101, EFS1_0269, EFS1_0581, EFS1_2053.
- Acetaldehyde <=> Acetate. Acetaldehyde + NAD+ + H2O <=> Acetate + NADH + H+ (R00710, EC 1.2.1.3). Catalysed by aldehyde dehydrogenase (NAD+): EFS1_0194.
- Acetyl phosphate <=> Acetate. Acetyl phosphate + H2O <=> Acetate + Orthophosphate (R00317, EC 3.6.1.7). Catalysed by acylphosphatase: acyP (EFS1_1930).
- Pyruvate <=> Acetyl-CoA. Acetyl-CoA + Formate <=> CoA + Pyruvate (R00212, EC 2.3.1.54). Catalysed by formate C-acetyltransferase: pflB (EFS1_1373).
- Pyruvate <=> (S)-Lactate. (S)-Lactate + NAD+ <=> Pyruvate + NADH + H+ (R00703, EC 1.1.1.27). Catalysed by L-lactate dehydrogenase: ldh-1 (EFS1_0195), ldh-2 (EFS1_0488).
- Pyruvate <=> (R)-Lactate. (R)-Lactate + NAD+ <=> Pyruvate + NADH + H+ (R00704, EC 1.1.1.28). Catalysed by D-lactate dehydrogenase (quinone): EFS1_0412.
- Pyruvate <=> L-Cysteine. L-Cysteine + H2O <=> Hydrogen sulfide + Pyruvate + Ammonia (R00782, EC 4.4.1.13). Catalysed by cysteine-S-conjugate beta-lyase: metC; cysteine-S-conjugate beta-lyase: EFS1_0026, EFS1_2303.
- L-Cystine <=> Thiocysteine. L-Cystine + H2O <=> Pyruvate + Ammonia + Thiocysteine (R02408, EC 4.4.1.13). Catalysed by cysteine-S-conjugate beta-lyase: metC; cysteine-S-conjugate beta-lyase: EFS1_0026, EFS1_2303.
- D-Alanine <=> D-Alanyl-D-alanine. ATP + 2 D-Alanine <=> ADP + Orthophosphate + D-Alanyl-D-alanine (R01150, EC 6.3.2.4). Catalysed by D-alanine-D-alanine ligase: ddl (EFS1_0671).
- D-Alanine <=> O-D-Alanyl-poly(ribitol phosphate). ATP + D-Alanine + Poly(ribitol phosphate) <=> AMP + Diphosphate + O-D-Alanyl-poly(ribitol phosphate) (R02718, EC 6.1.1.13). Catalysed by D-alanine--poly(phosphoribitol) ligase subunit 1: dltA (EFS1_2213); D-alanine--poly(phosphoribitol) ligase subunit 2: dltC (EFS1_2211).
- 3-Sulfino-L-alanine <=> Sulfur dioxide. 3-Sulfino-L-alanine <=> L-Alanine + Sulfur dioxide (R00863, EC 4.1.1.12). Catalysed by aspartate 4-decarboxylase: asdA (EFS1_0865).
- L-Cysteine + [Enzyme]-cysteine <=> [Enzyme]-S-sulfanylcysteine. [Enzyme]-cysteine + L-Cysteine <=> [Enzyme]-S-sulfanylcysteine + L-Alanine (R07460, EC 2.8.1.7). Catalysed by cysteine desulfurase: EFS1_0256, EFS1_1734.
- Pyruvate <=> (R)-Lactate. (R)-Lactate + Quinone <=> Pyruvate + Hydroquinone (R11591, EC 1.1.5.12). Catalysed by D-lactate dehydrogenase (quinone): EFS1_0412.
- Phosphoenolpyruvate <=> Pyruvate. Nucleoside triphosphate + Pyruvate <=> NDP + Phosphoenolpyruvate (R02320, EC 2.7.1.40). Catalysed by pyruvate kinase: pykA.
- Oxaloacetate <=> Pyruvate. Oxaloacetate + 2 Sodium cation <=> Pyruvate + CO2 + 2 Sodium cation (R12212, EC 7.2.4.2). Catalysed by oxaloacetate decarboxylase (Na+ extruding) subunit alpha: oadA (EFS1_2717); carboxybiotin decarboxylase: oadB (EFS1_2724).
- 2-Oxoglutarate <=> Succinyl-CoA. 2-Oxoglutarate + CoA + NAD+ <=> Succinyl-CoA + CO2 + NADH + H+ (R08549, EC 1.2.1.105). Catalysed by dihydrolipoyl dehydrogenase: pdhD, bkdD.
- D-Glutamate <=> D-Glutamine. D-Glutamine + H2O <=> D-Glutamate + Ammonia (R01579, EC 3.5.1.2). Catalysed by phosphoribosylformylglycinamidine synthase subunit PurQ / glutaminase: purQ.
- 5'-Methylthioadenosine <=> 5'-S-Methyl-5'-thioinosine. 5'-Methylthioadenosine + H2O <=> 5'-S-Methyl-5'-thioinosine + Ammonia (R09660, EC 3.5.4.31). Catalysed by 5-methylthioadenosine/S-adenosylhomocysteine deaminase: EFS1_1047.
- 2-Hydroxy-6-oxoocta-2,4,7-trienoate <=> 3-Vinylcatechol. 3-Vinylcatechol + Oxygen <=> 2-Hydroxy-6-oxoocta-2,4,7-trienoate (R05404, EC 1.13.11.2). Catalysed by catechol 2,3-dioxygenase: EFS1_0502, EFS1_2068.
- (S)-3-Hydroxyisobutyrate <=> (S)-Methylmalonate semialdehyde. (S)-3-Hydroxyisobutyrate + NAD+ <=> (S)-Methylmalonate semialdehyde + NADH + H+ (R05066, EC 1.1.1.31). Catalysed by 3-hydroxyisobutyrate dehydrogenase: EFS1_2297.
- (S)-Methylmalonate semialdehyde <=> Methylmalonate. (S)-Methylmalonate semialdehyde + NAD+ + H2O <=> Methylmalonate + NADH + H+ (R03869, EC 1.2.1.3). Catalysed by aldehyde dehydrogenase (NAD+): EFS1_0194.
- 2-Methylpropanoyl-CoA <=> [Dihydrolipoyllysine-residue (2-methylpropanoyl)transferase] S-(2-methylpropanoyl)dihydrolipoyllysine. 2-Methylpropanoyl-CoA + Enzyme N6-(dihydrolipoyl)lysine <=> CoA + [Dihydrolipoyllysine-residue (2-methylpropanoyl)transferase] S-(2-methylpropanoyl)dihydrolipoyllysine (R02662, EC 2.3.1.168). Catalysed by 2-oxoisovalerate dehydrogenase E2 component (dihydrolipoyl transacylase): bkdC.
- 2-Phenylacetamide <=> Phenylacetic acid. 2-Phenylacetamide + H2O <=> Phenylacetic acid + Ammonia (R02540, EC 3.5.1.4). Catalysed by amidase: EFS1_0582, EFS1_2418.
- Mandelonitrile <=> Prunasin. Prunasin + H2O <=> Mandelonitrile + D-Glucose (R02558, EC 3.2.1.21). Catalysed by beta-glucosidase: EFS1_1061.
- Prunasin <=> Amygdalin. Prunasin + D-Glucose <=> Amygdalin + H2O (R02985, EC 3.2.1.21). Catalysed by beta-glucosidase: EFS1_1061.
- Quercetin <=> Isoquercitrin. Isoquercitrin + H2O <=> Quercetin + beta-D-Glucose (R13065, EC 3.2.1.21). Catalysed by beta-glucosidase: EFS1_1061.
- Glycerone phosphate <=> Methylglyoxal. Glycerone phosphate <=> Methylglyoxal + Orthophosphate (R01016, EC 4.2.3.3). Catalysed by methylglyoxal synthase: mgsA (EFS1_0764).
- GTP <=> Guanosine 3'-diphosphate 5'-triphosphate. ATP + GTP <=> AMP + Guanosine 3'-diphosphate 5'-triphosphate (R00429, EC 2.7.6.5). Catalysed by GTP diphosphokinase / guanosine-3',5'-bis(diphosphate) 3'-diphosphatase: relA (EFS1_1696); GTP pyrophosphokinase: EFS1_2140.
- Guanosine 3',5'-bis(diphosphate) <=> GDP. Guanosine 3',5'-bis(diphosphate) + H2O <=> GDP + Diphosphate (R00336, EC 3.1.7.2). Catalysed by GTP diphosphokinase / guanosine-3',5'-bis(diphosphate) 3'-diphosphatase: relA.
- GDP <=> GTP. GTP + Pyruvate <=> GDP + Phosphoenolpyruvate (R00430, EC 2.7.1.40). Catalysed by pyruvate kinase: pykA.
- Guanine <=> GMP. GMP + Diphosphate <=> Guanine + 5-Phospho-alpha-D-ribose 1-diphosphate (R01229, EC 2.4.2.22, 2.4.2.8). Catalysed by hypoxanthine phosphoribosyltransferase: hpt (EFS1_0204); xanthine phosphoribosyltransferase: xpt (EFS1_1897).
- Xanthine <=> Xanthosine 5'-phosphate. Xanthosine 5'-phosphate + Diphosphate <=> Xanthine + 5-Phospho-alpha-D-ribose 1-diphosphate (R02142, EC 2.4.2.22, 2.4.2.8). Catalysed by hypoxanthine phosphoribosyltransferase: hpt; xanthine phosphoribosyltransferase: xpt.
- Xanthosine <=> Xanthine. Xanthosine + Orthophosphate <=> Xanthine + alpha-D-Ribose 1-phosphate (R02297, EC 2.4.2.1). Catalysed by purine-nucleoside phosphorylase: EFS1_0131; purine-nucleoside phosphorylase: EFS1_0132.
- dGTP <=> dGMP. dGTP + H2O <=> dGMP + Diphosphate (R01855, EC 3.6.1.-). Catalysed by XTP/dITP diphosphohydrolase: EFS1_2671.
- dGTP <=> Deoxyguanosine. dGTP + H2O <=> Deoxyguanosine + Triphosphate (R01856, EC 3.1.5.1). Catalysed by dGTPase: EFS1_1682.
- Deoxyguanosine <=> Guanine. Deoxyguanosine + Orthophosphate <=> Guanine + 2-Deoxy-D-ribose 1-phosphate (R01969, EC 2.4.2.1). Catalysed by purine-nucleoside phosphorylase: EFS1_0131; purine-nucleoside phosphorylase: EFS1_0132.
- GTP <=> dGTP. GTP + Formate <=> dGTP + CO2 + H2O (R11633, EC 1.1.98.6). Catalysed by ribonucleoside-triphosphate reductase (formate): nrdD (EFS1_2218).
- Dihydrofolate <=> Folate. Dihydrofolate + NAD+ <=> Folate + NADH + H+ (R02235, EC 1.5.1.3). Catalysed by dihydrofolate reductase: dfrA.
- Folate <=> Tetrahydrofolate. Tetrahydrofolate + 2 NAD+ <=> Folate + 2 NADH + 2 H+ (R00937, EC 1.5.1.3). Catalysed by dihydrofolate reductase: dfrA.
- Folinic acid <=> 5,10-Methenyltetrahydrofolate. ATP + Folinic acid + H+ <=> ADP + Orthophosphate + 5,10-Methenyltetrahydrofolate (R02301, EC 6.3.3.2). Catalysed by 5-formyltetrahydrofolate cyclo-ligase: fthC (EFS1_2254).
- Tetrahydrofolate <=> 10-Formyltetrahydrofolate. L-Methionyl-tRNA + 10-Formyltetrahydrofolate <=> Tetrahydrofolate + N-Formylmethionyl-tRNA (R03940, EC 2.1.2.9). Catalysed by methionyl-tRNA formyltransferase: fmt (EFS1_2552).
- Tetrahydrofolate <=> 5,10-Methenyltetrahydrofolate. 5'-Phosphoribosylglycinamide + 5,10-Methenyltetrahydrofolate + H2O <=> 5'-Phosphoribosyl-N-formylglycinamide + Tetrahydrofolate (R04326, EC 2.1.2.2). Catalysed by phosphoribosylglycinamide formyltransferase 1: purN.
- Folate <=> Tetrahydrofolate. Tetrahydrofolate + 2 NADP+ <=> Folate + 2 NADPH + 2 H+ (R00940, EC 1.5.1.3). Catalysed by dihydrofolate reductase: dfrA.
- Dihydrofolate <=> Folate. Dihydrofolate + NADP+ <=> Folate + NADPH + H+ (R02236, EC 1.5.1.3). Catalysed by dihydrofolate reductase: dfrA.
- P1,P4-Bis(5'-adenosyl)tetraphosphate <=> ADP. P1,P4-Bis(5'-adenosyl)tetraphosphate + H2O <=> 2 ADP (R00125, EC 3.6.1.41). Catalysed by bis(5'-nucleosyl)-tetraphosphatase (symmetrical): EFS1_2279.
- Adenosine <=> Adenine. Adenosine + Orthophosphate <=> Adenine + alpha-D-Ribose 1-phosphate (R01561, EC 2.4.2.1). Catalysed by purine-nucleoside phosphorylase: EFS1_0131; purine-nucleoside phosphorylase: EFS1_0132.
- AMP <=> Adenine. AMP + Diphosphate <=> Adenine + 5-Phospho-alpha-D-ribose 1-diphosphate (R00190, EC 2.4.2.7). Catalysed by adenine phosphoribosyltransferase: apt (EFS1_1444).
- 3',5'-Cyclic AMP <=> AMP. 3',5'-Cyclic AMP + H2O <=> AMP (R00191, EC 3.1.4.53). Catalysed by 3',5'-cyclic-AMP phosphodiesterase: EFS1_1362.
- dATP <=> dADP. dATP + Pyruvate <=> dADP + Phosphoenolpyruvate (R01138, EC 2.7.1.40). Catalysed by pyruvate kinase: pykA.
- dADP <=> dAMP. ATP + dAMP <=> ADP + dADP (R01547, EC 2.7.4.3). Catalysed by adenylate kinase: adk.
- Deoxyadenosine <=> Deoxyinosine. Deoxyadenosine + H2O <=> Deoxyinosine + Ammonia (R02556, EC 3.5.4.4). Catalysed by adenosine deaminase: add.
- Deoxyadenosine <=> Adenine. Deoxyadenosine + Orthophosphate <=> Adenine + 2-Deoxy-D-ribose 1-phosphate (R02557, EC 2.4.2.1). Catalysed by purine-nucleoside phosphorylase: EFS1_0131; purine-nucleoside phosphorylase: EFS1_0132.
- ATP <=> dATP. ATP + Formate <=> dATP + CO2 + H2O (R11634, EC 1.1.98.6). Catalysed by ribonucleoside-triphosphate reductase (formate): nrdD.
- L-Methionine <=> L-Methionine S-oxide. L-Methionine + Thioredoxin disulfide + H2O <=> L-Methionine S-oxide + Thioredoxin (R02025, EC 1.8.4.14). Catalysed by L-methionine (R)-S-oxide reductase: EFS1_0890.
